# Citrate cycle (TCA cycle) - Mycobacteroides abscessus subsp. bolletii 50594
KEGG pathway mabb00020
Organism: Mycobacteroides abscessus subsp. bolletii 50594 (Prokaryotes > Bacteria > Actinomycetota > Mycobacteroides)
The steps and any description are KEGG's general ones. This genome's genes are matched to them by orthology.
Class: Metabolism > Carbohydrate metabolism

Citrate cycle (TCA cycle, Krebs cycle) (module M00009, complete in this genome)
Step 1: Acetyl-CoA + Oxaloacetate <=> Citrate. Citrate + CoA <=> Acetyl-CoA + H2O + Oxaloacetate (R00351, EC 2.3.3.1, 2.3.3.5). Catalysed by citrate synthase: MASS_0915, gltA (MASS_0928); 2-methylcitrate synthase: MASS_4646.
Step 2: Citrate <=> Isocitrate. Citrate <=> cis-Aconitate + H2O (R01325, EC 4.2.1.3). Catalysed by aconitate hydratase A / 2-methylisocitrate dehydratase: MASS_2676. Then: Isocitrate <=> cis-Aconitate + H2O (R01900, EC 4.2.1.3). Catalysed by aconitate hydratase A / 2-methylisocitrate dehydratase: MASS_2676. Alternatively: Citrate <=> Isocitrate (R01324, EC 4.2.1.3). Catalysed by aconitate hydratase A / 2-methylisocitrate dehydratase: MASS_2676.
Step 3: Isocitrate => 2-Oxoglutarate. Isocitrate + NADP+ <=> Oxalosuccinate + NADPH + H+ (R01899, EC 1.1.1.42). Catalysed by isocitrate dehydrogenase: MASS_3699. Then: Oxalosuccinate <=> 2-Oxoglutarate + CO2 (R00268, EC 1.1.1.42). Catalysed by isocitrate dehydrogenase: MASS_3699. Alternatively: Isocitrate + NADP+ <=> 2-Oxoglutarate + CO2 + NADPH + H+ (R00267, EC 1.1.1.42). Catalysed by isocitrate dehydrogenase: MASS_3699.
Step 4: 2-Oxoglutarate + Enzyme N6-(lipoyl)lysine => [Dihydrolipoyllysine-residue succinyltransferase] S-succinyldihydrolipoyllysine. 2-Oxoglutarate + Thiamin diphosphate <=> 3-Carboxy-1-hydroxypropyl-ThPP + CO2 (R00621, EC 1.2.4.2). Catalysed by multifunctional 2-oxoglutarate metabolism enzyme: kgd (MASS_1385). Then: 3-Carboxy-1-hydroxypropyl-ThPP + Enzyme N6-(lipoyl)lysine <=> [Dihydrolipoyllysine-residue succinyltransferase] S-succinyldihydrolipoyllysine + Thiamin diphosphate (R03316, EC 1.2.4.2). Catalysed by multifunctional 2-oxoglutarate metabolism enzyme: kgd. Alternatively: 2-Oxoglutarate + Enzyme N6-(lipoyl)lysine <=> [Dihydrolipoyllysine-residue succinyltransferase] S-succinyldihydrolipoyllysine + CO2 (R01700, EC 1.2.4.2). Catalysed by multifunctional 2-oxoglutarate metabolism enzyme: kgd.
Step 5: [Dihydrolipoyllysine-residue succinyltransferase] S-succinyldihydrolipoyllysine <=> Succinyl-CoA + Enzyme N6-(dihydrolipoyl)lysine. Succinyl-CoA + Enzyme N6-(dihydrolipoyl)lysine <=> CoA + [Dihydrolipoyllysine-residue succinyltransferase] S-succinyldihydrolipoyllysine (R02570, EC 2.3.1.61). Catalysed by multifunctional 2-oxoglutarate metabolism enzyme: kgd.
Step 6: Enzyme N6-(dihydrolipoyl)lysine <=> Enzyme N6-(lipoyl)lysine. Enzyme N6-(dihydrolipoyl)lysine + NAD+ <=> Enzyme N6-(lipoyl)lysine + NADH + H+ (R07618, EC 1.8.1.4). Catalysed by dihydrolipoyl dehydrogenase: MASS_4126.
  Alternative to steps 4-5: 2-Oxoglutarate <=> Succinyl-CoA. 2 Reduced ferredoxin + Succinyl-CoA + CO2 + 2 H+ <=> 2 Oxidized ferredoxin + 2-Oxoglutarate + CoA (R01197, EC 1.2.7.11, 1.2.7.3). Catalysed by 2-oxoglutarate/2-oxoacid ferredoxin oxidoreductase subunit alpha: MASS_1690; 2-oxoglutarate/2-oxoacid ferredoxin oxidoreductase subunit beta: MASS_1691.
Step 7: Succinyl-CoA <=> Succinate. ATP + Succinate + CoA <=> ADP + Orthophosphate + Succinyl-CoA (R00405, EC 6.2.1.5). Catalysed by succinyl-CoA synthetase alpha subunit: MASS_1049; succinyl-CoA synthetase beta subunit: sucC (MASS_1048).
Step 8: Succinate <=> Fumarate. Quinone + Succinate <=> Hydroquinone + Fumarate (R02164, EC 1.3.5.1). Catalysed by succinate dehydrogenase flavoprotein subunit: MASS_3689, MASS_4459; succinate dehydrogenase iron-sulfur subunit: sdhB (MASS_3690), MASS_4460; succinate dehydrogenase cytochrome b subunit: MASS_3687; succinate dehydrogenase membrane anchor subunit: MASS_3688.
Step 9: Fumarate <=> (S)-Malate. (S)-Malate <=> Fumarate + H2O (R01082, EC 4.2.1.2). Catalysed by fumarate hydratase, class II: fumC (MASS_1248).
Step 10: (S)-Malate => Oxaloacetate. (S)-Malate + Quinone <=> Oxaloacetate + Hydroquinone (R00361, EC 1.1.5.4). Catalysed by malate dehydrogenase (quinone): MASS_2629, MASS_3103.

Pyruvate oxidation, pyruvate => acetyl-CoA (module M00307, complete in this genome)
Step 1: Pyruvate + Thiamin diphosphate => 2-(alpha-Hydroxyethyl)thiamine diphosphate. Pyruvate + Thiamin diphosphate <=> 2-(alpha-Hydroxyethyl)thiamine diphosphate + CO2 (R00014, EC 1.2.4.1). Catalysed by pyruvate dehydrogenase E1 component: aceE (MASS_1871).
Step 2: 2-(alpha-Hydroxyethyl)thiamine diphosphate + Enzyme N6-(lipoyl)lysine <=> [Dihydrolipoyllysine-residue acetyltransferase] S-acetyldihydrolipoyllysine + Thiamin diphosphate (R03270, EC 1.2.4.1). Catalysed by pyruvate dehydrogenase E1 component: aceE.
Step 3: [Dihydrolipoyllysine-residue acetyltransferase] S-acetyldihydrolipoyllysine <=> Acetyl-CoA + Enzyme N6-(dihydrolipoyl)lysine. Acetyl-CoA + Enzyme N6-(dihydrolipoyl)lysine <=> CoA + [Dihydrolipoyllysine-residue acetyltransferase] S-acetyldihydrolipoyllysine (R02569, EC 2.3.1.12). Catalysed by pyruvate dehydrogenase E2 component (dihydrolipoyllysine-residue acetyltransferase): MASS_1933.
  Alternative to steps 1-3: Pyruvate => Acetyl-CoA. Pyruvate + CoA + NAD+ <=> Acetyl-CoA + CO2 + NADH + H+ (R00209, EC 1.2.1.104). Catalysed by pyruvate dehydrogenase E1 component: aceE; dihydrolipoyl dehydrogenase: MASS_4126; pyruvate dehydrogenase E2 component (dihydrolipoyllysine-residue acetyltransferase): MASS_1933. Alternatively: 2 Reduced ferredoxin + Acetyl-CoA + CO2 + 2 H+ <=> 2 Oxidized ferredoxin + Pyruvate + CoA (R01196, EC 1.2.7.11). Catalysed by 2-oxoglutarate/2-oxoacid ferredoxin oxidoreductase subunit alpha: MASS_1690; 2-oxoglutarate/2-oxoacid ferredoxin oxidoreductase subunit beta: MASS_1691.
Step 4: Enzyme N6-(dihydrolipoyl)lysine <=> Enzyme N6-(lipoyl)lysine. Reaction R07618 (MASS_4126), as in step 6 of module M00009.

Further reactions
  Oxaloacetate => Phosphoenolpyruvate. GTP + Oxaloacetate <=> GDP + Phosphoenolpyruvate + CO2 (R00431, EC 4.1.1.32). Catalysed by phosphoenolpyruvate carboxykinase (GTP): MASS_4523.
  Oxaloacetate => Phosphoenolpyruvate. ITP + Oxaloacetate <=> IDP + Phosphoenolpyruvate + CO2 (R00726, EC 4.1.1.32). Catalysed by phosphoenolpyruvate carboxykinase (GTP): MASS_4523.
  Pyruvate => Oxaloacetate. ATP + Pyruvate + HCO3- <=> ADP + Orthophosphate + Oxaloacetate (R00344, EC 6.4.1.1). Catalysed by pyruvate carboxylase: MASS_3212.

Modules complete in this genome
  Citrate cycle, first carbon oxidation, oxaloacetate => 2-oxoglutarate (M00010)
  Citrate cycle, second carbon oxidation, 2-oxoglutarate => oxaloacetate (M00011)
  Gluconeogenesis, oxaloacetate => fructose-6P (M00003)
  Citrate cycle (TCA cycle, Krebs cycle) (M00009)
  Pyruvate oxidation, pyruvate => acetyl-CoA (M00307)
  Methylcitrate cycle (M00982)
